guanine and guanosine salvage in Phenylobacterium zucineum
Subsystem of Phenylobacterium-zucineum (paromita98/RECONSTRUCTION-OF-GENOME-SCALE-METABOLIC-MODEL), a genome-scale metabolic model of Phenylobacterium zucineum. It holds 18 reactions.

reaction | equation | compartment | EC | gene rule | PMID
rxn01138_c0: Adenosine:phosphate alpha-D-ribosyltransferase | Phosphate + Adenosine <=> Adenine + Ribose 1-phosphate | cytosol | 2.4.2.1 | - | -
rxn00139_c0: AMP:diphosphate phospho-D-ribosyltransferase | Adenine + PRPP => H+ + AMP + PPi | cytosol | 2.4.2.8 | - | -
rxn01859_c0: Deoxyadenosine:orthophosphate ribosyltransferase | Phosphate + Deoxyadenosine <=> Adenine + deoxyribose-1-phosphate | cytosol | 2.4.2.1 | - | -
rxn01446_c0: Deoxyguanosine:orthophosphate ribosyltransferase | Phosphate + Deoxyguanosine <=> Guanine + deoxyribose-1-phosphate | cytosol | 2.4.2.1 | - | -
rxn00915_c0: GMP:diphosphate 5-phospho-alpha-D-ribosyltransferase | PRPP + Guanine => H+ + PPi + GMP | cytosol | 2.4.2.8 | - | -
rxn01548_c0: guanosine:phosphate alpha-D-ribosyltransferase | Phosphate + Guanosine <=> Ribose 1-phosphate + Guanine | cytosol | 2.4.2.1 | - | -
rxn01358_c0: inosine:phosphate alpha-D-ribosyltransferase | Phosphate + Inosine <=> Ribose 1-phosphate + HYXN | cytosol | 2.4.2.1 | - | -
rxn00836_c0: IMP:diphosphate phospho-D-ribosyltransferase | PRPP + HYXN => H+ + PPi + IMP | cytosol | 2.4.2.8 | - | -
rxn01985_c0: Deoxyinosine:orthophosphate ribosyltransferase | Phosphate + Deoxyinosine <=> HYXN + deoxyribose-1-phosphate | cytosol | 2.4.2.1 | - | -
rxn01799_c0: deoxyuridine:orthophosphate 2-deoxy-D-ribosyltransferase | Phosphate + Deoxyuridine <=> Uracil + deoxyribose-1-phosphate | cytosol | 2.4.2.1 | - | -
rxn01684_c0: purine-nucleoside:phosphate ribosyltransferase | Phosphate + Nebularine <=> Ribose 1-phosphate + Purine | cytosol | 2.4.2.1 | - | -
rxn01646_c0: N-Ribosylnicotinamide:orthophosphate ribosyltransferase | Phosphate + N-Ribosylnicotinamide => H+ + Nicotinamide + Ribose 1-phosphate | cytosol | 2.4.2.1 | - | -
rxn01647_c0: Nicotinate D-ribonucleoside:orthophosphate ribosyltransferase | Phosphate + Nicotinate D-ribonucleoside => H+ + Ribose 1-phosphate + Niacin | cytosol | 2.4.2.1 | - | -
rxn01649_c0: Xanthosine:orthophosphate ribosyltransferase | Phosphate + Xanthosine => Ribose 1-phosphate + XAN | cytosol | 2.4.2.1 | - | -
rxn01544_c0: XMP:pyrophosphate phosphoribosyltransferase | PRPP + XAN => H+ + PPi + XMP | cytosol | 2.4.2.8 | - | -
rxn11765_c0: 6-thioinosine 5'-monophosphate:diphosphate phospho-D-ribosyltransferase | PRPP + Mercaptopurine <=> PPi + 6-Thioinosine 5'-monophosphate | cytosol | 2.4.2.8 | - | -
rxn11766_c0: 6-methylthiopurine 5'-monophosphate ribonucleotide:diphosphate phospho-D-ribosyltransferase | PRPP + 6-Methylmercaptopurine => PPi + 6-Methylthioinosine-5'-monophosphate | cytosol | 2.4.2.8 | - | -
rxn11773_c0: 6-thioguanosine monophosphate:diphosphate phospho-D-ribosyltransferase | PRPP + Thioguanine <=> PPi + 6-Thioguanosine monophosphate | cytosol | 2.4.2.8 | - | -